One subsystem of AGORA2 Blautia wexlerae AGR2146, a genome-scale metabolic model of Blautia wexlerae AGR2146, version 2.01: 5 reactions and 5 genes.

reaction | equation | compartment | EC | gene rule | PMID
Coproporphyrinogen Oxidase (O2 Required) | Coproporphyrinogen III + 2 H+ + O2 → 2 CO2 + 2 H2O + Protoporphyrinogen IX | cytosol | 1.3.3.3 | G599_RS0106570 | -
glutamate-1-semialdehyde aminotransferase | L-Glutamate 1-semialdehyde ⇌ 5-Amino-4-oxopentanoate | cytosol | 5.4.3.8 | G599_RS0103720 | -
Porphobilinogen Synthase | 2 5-Amino-4-oxopentanoate → 2 H2O + H+ + Porphobilinogen | cytosol | 4.2.1.24 | G599_RS0103715 | -
Hydroxymethylbilane Synthase | H2O + 4 Porphobilinogen → Hydroxymethylbilane + 4 Ammonium | cytosol | 2.5.1.61, 4.3.1.8 | G599_RS0103705 | -
Uroporphyrinogen-Iii Synthase | Hydroxymethylbilane → H2O + Uroporphyrinogen III | cytosol | 4.2.1.75 | G599_RS0103710 | -

Genes: G599_RS0106570, G599_RS0103720, G599_RS0103705, G599_RS0103715, G599_RS0103710

Subsystem: Heme synthesis